# Exopolysaccharide biosynthesis - Blochmannia endosymbiont of Camponotus (Colobopsis) obliquus 757
KEGG pathway ben00543
Organism: Blochmannia endosymbiont of Camponotus (Colobopsis) obliquus 757 (Prokaryotes > Bacteria > Enterobacteria > Blochmanniella)
Genes are placed on KEGG's reference pathway by orthology. The organism may not use every step.
Class: Metabolism > Glycan biosynthesis and metabolism

Genes:
cysE (BOBLI757_612): Serine acetyltransferase [K00640; EC 2.3.1.30]
